COLO_205_Zielinski_2017_core (PhysiCelldFBA/dfba_sbml_models): Urea cycle/amino group metabolism
Organism: Homo sapiens
8 reactions and 6 genes.
The model file names no subsystems; reactions are grouped by the subsystem or pathway that their identifiers have in BiGG, VMH, KEGG or MetaCyc, so a group may be only a fragment of its pathway.

1. arginase (m) (ARGNm), EC 3.5.3.1
   L-Arginine + H2O -> Ornithine + Urea  (mitochondrion)
   Genes: ARG2

2. ornithine carbamoyltransferase, irreversible (OCBTm), EC 2.1.3.3
   Carbamoyl phosphate + Ornithine -> L-Citrulline + H+ + Phosphate  (mitochondrion)
   Genes: OTC

3. ornithine transaminase reversible (m) (ORNTArm), EC 2.6.1.13
   2-Oxoglutarate + Ornithine <-> L-Glutamate + L-Glutamate 5-semialdehyde  (mitochondrion)
   Genes: OAT

4. glutamate 5-kinase (m) (GLU5Km), EC 2.7.2.11
   ATP + L-Glutamate -> ADP + L-Glutamate 5-phosphate  (mitochondrion)
   Genes: ALDH18A1

5. glutamate-5-semialdehyde dehydrogenase (m) (G5SDym), EC 1.2.1.41
   L-Glutamate 5-phosphate + H+ + Nicotinamide adenine dinucleotide phosphate - reduced -> L-Glutamate 5-semialdehyde + Nicotinamide adenine dinucleotide phosphate + Phosphate  (mitochondrion)
   Genes: ALDH18A1

6. Urea transport via diffusion (UREAtm)
   Urea [cytosol] <-> Urea [mitochondrion]
   Genes: AQP9

7. glycine amidinotransferase (c) (GLYAMDTRc), EC 2.1.4.1
   L-Arginine + Glycine <-> Guanidinoacetate + Ornithine  (cytosol)
   Genes: GATM

8. HCO3 equilibration reaction (HCO3Em), EC 4.2.1.1
   CO2 + H2O <-> H+ + Bicarbonate  (mitochondrion)